No description (dengxiao01/model_contorl), a genome-scale metabolic model of Oryza sativa Japonica Group: subsystems with one or two reactions (part 2 of 2)
The model file names no subsystems; reactions are grouped by the subsystem or pathway that their identifiers have in BiGG, VMH, KEGG or MetaCyc, so a group may be only a fragment of its pathway.

1. mnxr148597, EC 1.17.1.8
   (2S,4S)-4-hydroxy-2,3,4,5-tetrahydrodipicolinate + H(+) + NADPH <=> (S)-2,3,4,5-tetrahydrodipicolinate + NADP(+) + H2O  (generic compartment 1)
   Genes: DAPB1;Os02g0436400;LOC_Os02g24020;OJ1126_B05.33;OsJ_006340;OsJ_06538 or DAPB2;Os03g0245100;LOC_Os03g14120;OsJ_009732;OsJ_10116
2. mnxr97144, EC 2.6.1.83
   H(+) + (S)-2,3,4,5-tetrahydrodipicolinate + L-glutamate + H2O <=> 2-oxoglutarate + (2S,6S)-2,6-diaminoheptanedioate  (generic compartment 1)
   Genes: AGD2;Os03g0299900;LOC_Os03g18810;OsJ_27598
Subsystem: Amino acid metabolism: Lysine biosynthesis

1. mnxr149328, EC 2.1.1.143, 2.1.1.41
   (S)-S-adenosyl-L-methionine + 24-methylidenelophenol <=> S-adenosyl-L-homocysteine + H(+) + (Z)-24-ethylidenelophenol  (generic compartment 1)
   Genes: Smt2-1;Os03g0136200;LOC_Os03g04340
Subsystem: Steroid biosynthesis

1. mnxr150030, EC 5.1.3.-, 5.1.3.18
   GDP-alpha-D-mannose <=> GDP-beta-L-gulose  (generic compartment 1)
   Genes: GME-1;Os10g0417600;LOC_Os10g28200;OsJ_030296;OSJNBa0061K21.15 or GME-2;Os11g0591100;LOC_Os11g37890;OsJ_34492
2. mnxr192070, EC 5.1.3.-, 5.1.3.18
   GDP-beta-L-galactose <=> GDP-beta-L-gulose  (generic compartment 1)
   Genes: GME-1;Os10g0417600;LOC_Os10g28200;OsJ_030296;OSJNBa0061K21.15 or GME-2;Os11g0591100;LOC_Os11g37890;OsJ_34492
Subsystem: Ascorbate and aldarate metabolism

1. mnxr151394, EC 5.1.3.5
   UDP-alpha-D-xylose <=> UDP-beta-L-arabinopyranose  (generic compartment 1)
   Genes: UEL-1;Os07g0139400;LOC_Os07g04690;OJ1417_E01.121;OsJ_23039;P0495H05.61 or UEL-2;Os04g0618200;LOC_Os04g52730;OsJ_16180;OSJNBa0058K23.4;OSJNBa0093O08.14 or UEL-3;Os08g0129700;LOC_Os08g03570;P0582D05.120
Subsystem: Amino sugar and nucleotide sugar metabolism

1. mnxr151980, EC 4.3.3.6
   pyridoxal 5'-phosphate + H(+) + L-glutamate + phosphate + 3 H2O <=> L-glutamine + aldehydo-D-ribose 5-phosphate + D-glyceraldehyde 3-phosphate  (generic compartment 1)
   Genes: PDX11;Os07g0100200;LOC_Os07g01020;B1026C12.3;OSJNOa219C16.3 or PDX12;Os10g0100700;LOC_Os10g01080;OJ1136E01.11;OSJNBa0046L02.5
Subsystem: pyridoxal 5'-phosphate biosynthesis II

1. mnxr152122, EC 1.1.1.22
   2 NADH + UDP-alpha-D-glucuronate + 3 H(+) <=> UDP-alpha-D-glucose + 2 NAD(+) + H2O  (generic compartment 1)
   Genes: UGD1;Os03g0425600;LOC_Os03g31210;OSJNBa0020H02.10 or UGD2;Os03g0604200;LOC_Os03g40720;OSJNBa0004G03.9 or UGD3;Os03g0757900;LOC_Os03g55070;OsJ_12653;OSJNBa0040E01.8 or UGD4;Os12g0443500;LOC_Os12g25690;OsJ_35985 or UGD5;Os12g0443600;LOC_Os12g25700;OsJ_35986
Subsystem: Cell Envelope Biosynthesis

1. mnxr152254, EC 5.1.3.2
   UDP-alpha-D-glucose <=> UDP-alpha-D-galactose  (generic compartment 1)
   Genes: UGE-1;Os05g0595100;LOC_Os05g51670;OsJ_19776;OSJNBa0030I14.9 or UGE-2;Os08g0374800;LOC_Os08g28730;P0436B06.11 or UGE-3;Os09g0526700;LOC_Os09g35800;OJ1439_F07.18;OsJ_30076 or UGE-4;Os09g0323000;LOC_Os09g15420;OsJ_28859;OSJNBb0024J13.13-1
Subsystem: Nucleotide sugar metabolism

1. mnxr152905, EC 2.4.1.82
   sucrose + alpha-D-galactosyl-(1->3)-1D-myo-inositol <=> myo-inositol + raffinose  (generic compartment 1)
   Genes: RFS;Os01g0170000;LOC_Os01g07530;OJ1276_B06.38;OsJ_00538;P0583G08.2
Subsystem: Galactose metabolism

1. mnxr152975, EC 2.6.1.62
   (S)-S-adenosyl-L-methionine + (S)-8-amino-7-oxononanoate <=> (7R,8S)-7,8-diammoniononanoate + S-adenosyl-4-methylsulfanyl-2-oxobutanoate  (generic compartment 1)
   Genes: BIO3-BIO1;BIO1;BIO3;Os08g0245400;LOC_Os08g14770;OJ1033_B09.17;OsJ_26590
Subsystem: Biotin metabolism

1. mnxr153021, EC 6.3.5.4
   L-asparagine + diphosphate + H(+) + AMP + L-glutamate <=> L-aspartate + L-glutamine + ATP + H2O  (generic compartment 1)
   Genes: Os03g0291500;LOC_Os03g18130 or Os06g0265000;LOC_Os06g15420;OJ1001_B06.12
Subsystem: Alanine and Aspartate Metabolism

1. mnxr153054, EC 2.3.1.193, 2.7.1.1, 2.7.1.2, 2.7.11.24, 3.1.3.1, 3.1.3.2, 3.1.3.29, 3.4.21.53, 3.6.1.-, 3.6.1.15, 3.6.1.3, 3.6.1.5, 3.6.1.8, 3.6.2.1, 3.6.3.1, 3.6.3.10, 3.6.3.11, 3.6.3.12, 3.6.3.14, 3.6.3.15, 3.6.3.16, 3.6.3.17, 3.6.3.18, 3.6.3.19, 3.6.3.2, 3.6.3.20, 3.6.3.21, 3.6.3.22, 3.6.3.23, 3.6.3.24, 3.6.3.25, 3.6.3.26, 3.6.3.27, 3.6.3.28, 3.6.3.29, 3.6.3.3, 3.6.3.30, 3.6.3.31, 3.6.3.32, 3.6.3.33, 3.6.3.34, 3.6.3.35, 3.6.3.36, 3.6.3.37, 3.6.3.38, 3.6.3.39, 3.6.3.4, 3.6.3.40, 3.6.3.41, 3.6.3.42, 3.6.3.43, 3.6.3.44, 3.6.3.46, 3.6.3.47, 3.6.3.48, 3.6.3.49, 3.6.3.5, 3.6.3.50, 3.6.3.51, 3.6.3.52, 3.6.3.53, 3.6.3.54, 3.6.3.55, 3.6.3.6, 3.6.3.7, 3.6.3.8, 3.6.3.9, 3.6.4.1, 3.6.4.10, 3.6.4.11, 3.6.4.12, 3.6.4.13, 3.6.4.2, 3.6.4.3, 3.6.4.4, 3.6.4.5, 3.6.4.6, 3.6.4.7, 3.6.4.8, 3.6.4.9, 5.6.1.1, 5.6.1.7, 5.6.1.8, 7.1.2.1, 7.1.2.2, 7.6.2.1, 7.6.2.2
   H(+) + ADP + phosphate <=> ATP + H2O  (generic compartment 1)
   Genes: CHR719;Os05g0144300;LOC_Os05g05230;OJ1607_F09.9 or EIF4A3A;EIF4A3;RH2;Os01g0639100;LOC_Os01g45190;OsJ_02769;P0004A09.21;P0696E01.42 or EIF4A3B;EIF4A3;RH34;Os03g0566800;LOC_Os03g36930;OSJNBa0026A15.3 or Os06g0701100;LOC_Os06g48750;OsJ_22532;P0468G03.33;P0596H10.2 or Os02g0221300;LOC_Os02g12840;B1131G07.20 or Os02g0146600;LOC_Os02g05330;OJ1008_C03.10;OsJ_05367 or KU70;Os07g0184900;LOC_Os07g08729;OJ1046_F10.128;OsJ_23357;OsJ_23359 or KU80;Os03g0856200;LOC_Os03g63920;OsJ_13430 or MCM2;Os11g0484300;LOC_Os11g29380;OsJ_33907 or MCM3;Os05g0476200;LOC_Os05g39850;P0009H09 or MCM4;Os01g0544450;LOC_Os01g36390;OSJNBa0051H17.26 or MCM5;Os02g0797400;LOC_Os02g55410;OJ1004_E04.32;OsJ_08729 or Os05g0235800;LOC_Os05g14590;OJ1384_A02.2;OsJ_17726;OSJNBa0093E24.13 or MCM7;Os12g0560700;LOC_Os12g37400;OsJ_36507 or MCM8;Os05g0464100;LOC_Os05g38850;OJ1280_A04.12;OsJ_18839 or MCM9;Os06g0218500;LOC_Os06g11500;P0436F11.6;P0644A02.30 or MER3;RMC1;Os02g0617500;LOC_Os02g40450 or NSF;SEC18;Os05g0519400;LOC_Os05g44310;OsJ_19229;P0599F04.10 or RH10;TOGR1;Os03g0669000;LOC_Os03g46610;OsJ_12029;OSJNBa0039O18.13;OSJNBb0036M02.1 or Os10g0503700;LOC_Os10g35990;OsJ_32082;OSJNBb0073N24.12 or Os04g0510400;LOC_Os04g43140;OsJ_014797;OSJNBb0065L13.12 or Os01g0172200;LOC_Os01g07740;P0583G08.30-1;P0583G08.30-2 or AIP2;Os01g0550000;LOC_Os01g36920;B1156H12.21-1;OSJNBa0024F24.6-1 or Os03g0728800;LOC_Os03g51900;OSJNBa0005H20.2;OSJNBb0011H13.1 or RH17;Os05g0110500;LOC_Os05g01990;OsJ_16855;P0016H04.6 or Os01g0164500;LOC_Os01g07080;B1189A09.47;OsJ_00495;P0701D05.2 or Os02g0795900;LOC_Os02g55260;OJ1004_E04.4;OJ1695_H09.19 or Os01g0197200;LOC_Os01g10050;P0419B01.12 or Os03g0708600;LOC_Os03g50090;OsJ_12293 or Os09g0383400;LOC_Os09g21520;P0505H05.40 or Os03g0308500;LOC_Os03g19530 or Os01g0618400;LOC_Os01g43120;B1040D09.6;OsJ_02628 or Os01g0618500;LOC_Os01g43130;B1040D09.7;OsJ_02629 or Os03g0802700;LOC_Os03g58810;OsJ_12997;OSJNBa0087C10.12 or Os12g0481100;LOC_Os12g29660;OsJ_36091 or Os08g0416100;LOC_Os08g32090;OsJ_026224;OsJ_27320;P0433E10.15 or Os01g0911100;LOC_Os01g68320;P0456E05.41-1;P0456E05.41-2;P0470A12.9-1;P0470A12.9-2 or Os06g0526600;LOC_Os06g33520;OSJNBa0043B22.23;P0001B01.3 or Os07g0517000;LOC_Os07g33340;OSJNBa0036M16.110;P0650C03.25 or Os02g0150100;LOC_Os02g05660;OSJNBa0050G13.7 or Os06g0697200;LOC_Os06g48210;OsJ_22496;P0028E05.25 or Os07g0633500;LOC_Os07g43980;OsJ_25257;P0455H11.103;P0519E12.133 or PL10A;Os03g0805200;LOC_Os03g59050;OsJ_13017;OSJNBb0015I02.14 or Os03g0158200;LOC_Os03g06220;OJ1134F05.6 or Os01g0184500;LOC_Os01g08930;OsJ_00660;P0510F03.6 or Os03g0827700;LOC_Os03g61220;OSJNBa0010E04.4 or Os01g0549400;LOC_Os01g36860;B1156H12.12-1;B1156H12.12-2;OsJ_02174 or Os02g0201900;LOC_Os02g10770;P0419A09.31 or Os08g0159900;LOC_Os08g06344;OsJ_26125;P0498E12.131;P0672D01.114 or Os08g0154200;LOC_Os08g05810 or Os02g0636300;LOC_Os02g42406;OJ1581_H9.6;OsJ_07650 or Os03g0219700;LOC_Os03g12000;OsJ_09947 or Os02g0826100;LOC_Os02g57980;OsJ_08955;P0452F04.14 or Os03g0108600;LOC_Os03g01830;OJ1384D03.13;OsJ_09113 or Os06g0535100;LOC_Os06g34420;OsJ_21574;OSJNBa0001B21.18 or Os06g0602400;LOC_Os06g40020;P0486H12.18 or PL10B;Os07g0202100;LOC_Os07g10250;OsJ_23477;OSJNBa0081K20.14 or Os11g0599500;LOC_Os11g38670 or Os07g0143700;LOC_Os07g05050 or AIP1;BAT1;Os01g0549700;LOC_Os01g36890;B1156H12.15-1 or Os07g0647900;LOC_Os07g45360;OJ1316_A04.119;OsJ_25369;P0427D10.102 or Os01g0970600;LOC_Os01g73900;OsJ_024578;P0518C01.3 or Os07g0301200;LOC_Os07g20580;B1114D08.16-1 or Os04g0533000;LOC_Os04g45040;OsJ_15580;OSJNBb0039L24.10 or Os09g0520700;LOC_Os09g34910;P0669G04.13 or Os02g0641800;LOC_Os02g42860;OJ1112_G03.6-1;OJ1112_G03.6-2;OsJ_07688 or Os12g0611200;LOC_Os12g41715 or RTEL1;Os01g0592900;LOC_Os01g40980;P0710A02.28-1 or LOC_Os04g38630;Os04g0459800;OsJ_15051;OSJNBa0036B21.27;OSJNBa0072F16.4 or SUV3;LOC_Os03g53500;Os03g0746500;OJ1124_H03.19;OsJ_12550
Subsystem: Biomass and maintenance functions

1. mnxr153519, EC 4.1.2.13, 4.1.2.40
   beta-D-fructose 1,6-bisphosphate <=> D-glyceraldehyde 3-phosphate + dihydroxyacetone phosphate  (generic compartment 1)
   Genes: FBA1;FBA;Os05g0402700;LOC_Os05g33380;OSJNBa0035J16.18;OSJNBb0006J12.6 or FBA2;Os10g0163340;LOC_Os10g08022;OsJ_30817 or FBA3;Os01g0905800;LOC_Os01g67860;B1417F08.1-1 or ALDP;Os11g0171300;LOC_Os11g07020;OsJ_33121
2. mnxr99475, EC 1.17.1.9, 1.2.1.2
   NADH + CO2 <=> formate + NAD(+)  (generic compartment 1)
   Genes: Os06g0486800;LOC_Os06g29180;P0008F02.23;P0404G03.8 or Os06g0486900;LOC_Os06g29220;OsJ_21395;P0404G03.13
Subsystem: Methane metabolism

1. mnxr173045, EC 1.1.1.383, 1.1.1.86
   (2S)-2-acetolactate + H(+) + NADPH <=> NADP(+) + (2R)-2,3-dihydroxy-3-methylbutanoate  (generic compartment 1)
   Genes: Os05g0573700;LOC_Os05g49800;OJ1735_C10.18
Subsystem: Pantothenate and CoA biosynthesis

1. mnxr188165, EC 1.8.4.9
   adenosine 5'-phosphosulfate + 2 glutathione <=> 2 H(+) + sulfite + AMP + glutathione disulfide  (generic compartment 1)
   Genes: APR1;Os07g0509800;LOC_Os07g32570;P0409B11.14
Subsystem: Glutathione metabolism

1. mnxr188167, EC 3.5.4.25
   GTP + 3 H2O <=> 2,5-diamino-6-hydroxy-4-(5-phosphoribosylamino)-pyrimidine + diphosphate + 2 H(+) + formate  (generic compartment 1)
   Genes: RIBA1;Os08g0481950;LOC_Os08g37605;OJ1111_H02.5;OsJ_27700;OSJNBb0092C08.34 or RIBA2;Os02g0572400;J023020F21;OsJ_07218 or RIBA3;Os05g0460600;OJ1281_H05.8;OsJ_18816
2. mnxr192639, EC 2.7.7.2
   FMN + H(+) + ATP <=> FAD + diphosphate  (generic compartment 1)
   Genes: RIBF;Os03g0801700;LOC_Os03g58710;OsJ_12987
Subsystem: Riboflavin metabolism

1. mnxr188337, EC 2.3.3.9, 4.1.3.2
   acetyl-CoA + glyoxylate + H2O <=> (S)-malate + H(+) + CoA  (generic compartment 1)
   Genes: MS;Os04g0486950;LOC_Os04g40990;OJ991113_30.4
Subsystem: Anaplerotic Reactions

1. mnxr188449, EC 2.1.1.-, 2.1.1.295
   (S)-S-adenosyl-L-methionine + 2-methyl-6-phytyl-1,4-benzene-1,4-diol <=> S-adenosyl-L-homocysteine + H(+) + 2,3-dimethyl-6-phytylbenzene-1,4-diol  (generic compartment 1)
   Genes: ARSM2;Os07g0179300;LOC_Os07g08200;OJ1014_E09.7;OJ1361_E02.125 or Os12g0615400;LOC_Os12g42090;OsJ_36874
Subsystem: Ubiquinone and other pterpenoids biosynthesis

1. mnxr188513, EC 2.7.7.1, 2.7.7.18
   deamido-NAD(+) + diphosphate <=> nicotinate beta-D-ribonucleotide + H(+) + ATP  (generic compartment 1)
   Genes: Os02g0814900;LOC_Os02g56980;OJ1293_E04.25;OsJ_08854
Subsystem: NAD Metabolism

1. mnxr188667, EC 1.14.11.18
   phytanoyl-CoA + 4 H(+) + 2-oxoglutarate + O2 <=> 2-Hydroxyphytanoyl-CoA + CO2 + succinate  (generic compartment 1)
   Genes: Os03g0708100;LOC_Os03g50040;OsJ_12289;OSJNBb0022E02.8 or Os05g0473900;OsJ_18897;P0486C01.8
Subsystem: Fatty acid oxidation, peroxisome

1. mnxr188826, EC 2.3.1.30
   acetyl-CoA + L-serine <=> O-acetyl-L-serine + CoA  (generic compartment 1)
   Genes: SAT1;Os01g0720700;LOC_Os01g52260;OsJ_003188;P0690B02.9 or SAT2;Os03g0133900;LOC_Os03g04140;OJ1006F06.16 or SAT3;Os03g0185000;LOC_Os03g08660 or SAT4;Os03g0196600;LOC_Os03g10050 or SAT5;Os05g0533500;LOC_Os05g45710
Subsystem: Cysteine metabolism;Sulfur metabolism

1. mnxr188842, EC 2.3.1.50
   hexadecanoyl-CoA + H(+) + L-serine <=> CO2 + 3-oxosphinganine + CoA  (generic compartment 1)
   Genes: Os03g0252800;LOC_Os03g14800;OsJ_10166 or Os02g0806900;LOC_Os02g56300;OJ1111_C07.25;OsJ_08792 or Os10g0189600;LOC_Os10g11200;OsJ_30932;OSJNBa0079H13 or Os11g0516000;LOC_Os11g31640;OsJ_34042 or Os01g0928600;LOC_Os01g70360;OsJ_04633;OSJNBa0052O12.11 or Os01g0928700;LOC_Os01g70370;OsJ_04634;OSJNBa0052O12.13 or Os01g0928800;LOC_Os01g70380;OsJ_04635;OSJNBa0052O12.15
2. mnxr188844, EC 4.1.2.27
   sphinganine 1-phosphate <=> phosphoethanolamine + hexadecanal  (generic compartment 1)
   Genes: SPL;Os01g0100900;LOC_Os01g01080;OsJ_00009;P0402A09.4;P0672D08.8
Subsystem: Sphingolipid metabolism

1. mnxr188878, EC 6.2.1.5
   succinyl-CoA + ADP + phosphate <=> succinate + ATP + CoA  (generic compartment 1)
   Genes: Os07g0577700;LOC_Os07g38970;OJ1065_B06.20;OsJ_24862 or Os02g0621700;LOC_Os02g40830;OJ1234_B11.18;OsJ_07569
Subsystem: TCA cycle;CO2 fixation

1. mnxr190279, EC 3.5.4.17, 3.5.4.6
   IMP + NH4(+) <=> H(+) + AMP + H2O  (generic compartment 1)
   Genes: AMPD;Os07g0693500;LOC_Os07g49270;OsJ_25692;P0034A04.129
Subsystem: Nucleotides

1. mnxr190468, EC 6.2.1.12
   (E)-4-coumaroyl-CoA + diphosphate + AMP <=> ATP + (E)-4-coumarate + CoA  (generic compartment 1)
   Genes: 4CL1;4CL;Os08g0245200;LOC_Os08g14760;OJ1033_B09.16 or 4CL2;4CL.2;Os02g0697400;LOC_Os02g46970;P0459B01.4-1;P0666E12.12-1 or 4CL3;Os02g0177600;LOC_Os02g08100;OsJ_005431;P0504A05.24 or 4CL4;RAL1;Os06g0656500;LOC_Os06g44620;P0460H04.31-1;P0460H04.31-2 or 4CL5;Os08g0448000;LOC_Os08g34790;OsJ_026405;P0409A07.17;P0429B05.38
Subsystem: Aromatic Compounds Degradation, B Ketoadipate pathway

1. mnxr190515, EC 6.4.1.2
   acetyl-CoA + ATP + hydrogencarbonate <=> malonyl-CoA + H(+) + ADP + phosphate  (generic compartment 1)
   Genes: ACC1;Os10g0363300;LOC_Os10g21910;OsJ_31236;OSJNBa0073L01.2 or ACC2;Os05g0295300;LOC_Os05g22940;OsJ_17935
Subsystem: Membrane Lipid Metabolism

1. mnxr190555, EC 4.4.1.14
   S-methyl-5'-thioadenosine + 1-aminocyclopropane-1-carboxylate + H(+) <=> (S)-S-adenosyl-L-methionine  (generic compartment 1)
   Genes: ACC1;Os03g0727600;LOC_Os03g51740
Subsystem: Amino acid metabolism: Cysteine and Methionine metabolism

1. mnxr190686, EC 2.5.1.16
   S-methyl-5'-thioadenosine + spermidine + H(+) <=> S-adenosyl 3-(methylsulfanyl)propylamine + putrescine  (generic compartment 1)
   Genes: SPDSYN1;Os07g0408700;LOC_Os07g22600;OsJ_23928;P0492E07.108
Subsystem: Methionine metabolism;Urea cycle and metabolism of amino groups

1. mnxr190696, EC 2.7.7.3
   3'-dephospho-CoA + diphosphate <=> H(+) + (R)-4'-phosphopantetheine + ATP  (generic compartment 1)
   Genes: Os07g0179400;LOC_Os07g08210;OJ1014_E09.9 or Os02g0134000;LOC_Os02g04120;OsJ_05277;P0030G11
Subsystem: Cofactor and Prosthetic Group Biosynthesis, Pantothenate and CoA Biosynthesis

1. mnxr190874, EC 4.1.1.20
   L-lysine + CO2 <=> H(+) + meso-2,6-diaminoheptanedioate  (generic compartment 1)
   Genes: LYSA;Os02g0440000;LOC_Os02g24354;OJ1008_E02.6;OsJ_006351/OsJ_006352
2. mnxr97143, EC 5.1.1.7
   meso-2,6-diaminoheptanedioate <=> (2S,6S)-2,6-diaminoheptanedioate  (generic compartment 1)
   Genes: DAPF;Os12g0567200;LOC_Os12g37960;OsJ_035115
Subsystem: Threonine and Lysine Metabolism

1. mnxr191124, EC 4.1.3.1
   D-threo-isocitrate <=> succinate + glyoxylate  (generic compartment 1)
   Genes: ICL;Os07g0529000;LOC_Os07g34520;OsJ_24528;OSJNBa0007H12.39
2. mnxr191183, EC 4.1.1.-, 4.1.1.39
   D-ribulose 1,5-bisphosphate + O2 <=> 2 H(+) + 2-phosphoglycolate + (2R)-3-phosphoglycerate  (generic compartment 1)
   Genes: rbcL;LOC_Osp1g00420;Nip064
Subsystem: Glyoxylate and dicarboxylate metabolism

1. mnxr191185, EC 4.1.1.39
   D-ribulose 1,5-bisphosphate + CO2 + H2O <=> 2 H(+) + 2 (2R)-3-phosphoglycerate  (generic compartment 1)
   Genes: rbcL;LOC_Osp1g00420;Nip064
Subsystem: Carbon fixation in photosynthetic organisms

1. mnxr191196, EC 1.15.1.1
   2 superoxide + 2 H(+) <=> H2O2 + O2  (generic compartment 1)
   Genes: SODCC1;SODCC.1;Os03g0351500;LOC_Os03g22810;OsJ_010399 or SODCC2;SODCC.2;Os07g0665200;LOC_Os07g46990;OJ1343_D04.132;P0450A04.103 or SODCP;Os08g0561700;LOC_Os08g44770;P0543D10.3;P0604E01.43 or Os06g0115400;LOC_Os06g02500;OsJ_19901;OSJNBa0019F11.15-1;P0541H01.37-1 or Os06g0143000;LOC_Os06g05110;P0535G04.31 or SODA;RMSOD1;SODAOS1;Os05g0323900;LOC_Os05g25850;OsJ_18067;P0018A03
2. mnxr96455, EC 1.11.1.21, 1.11.1.6, 1.14.18.1
   2 H2O2 <=> O2 + 2 H2O  (generic compartment 1)
   Genes: CATA;Os02g0115700;LOC_Os02g02400;OJ1442_E05.8-1;OsJ_004973;P0036E06.27-1 or CATB;Os06g0727200;LOC_Os06g51150;OsJ_021830;P0017G10.17 or CATC;CAT1;NOE1;LOC_Os03g03910;Os03g0131200;OsJ_09293;OSNPB_030131200
Subsystem: ROS Detoxification

1. mnxr191299, EC 4.2.3.-, 4.2.3.25, 4.2.3.48
   (2E)-geranyl diphosphate + H2O <=> (S)-linalool + diphosphate  (generic compartment 1)
   Genes: LIS;Os02g0121700;OJ1020_C02.21
Subsystem: Monoterpenoid biosynthesis

1. mnxr191862, EC 1.8.5.1
   L-dehydroascorbate + 2 glutathione <=> L-ascorbate + glutathione disulfide  (generic compartment 1)
   Genes: DHAR1;DHAR;Os05g0116100;LOC_Os05g02530;OJ1654_B10.18;P0496H07.8 or DHAR2;Os06g0232600;LOC_Os06g12630;OsJ_20706;P0479H10.23
Subsystem: ascorbate glutathione cycle

1. mnxr191864, EC 1.6.5.4
   NADH + 2 monodehydro-L-ascorbate radical + H(+) <=> 2 L-ascorbate + NAD(+)  (generic compartment 1)
   Genes: MDAR1;MDHAR1;Os02g0707000;LOC_Os02g47790;49D11.20b;OsJ_35955;OSJNBb0060O16.12;P0680A05.38 or MDAR2;MDHAR2;Os02g0707100;LOC_Os02g47800;49D11.20a;OsJ_35954;P0680A05.39 or MDAR3;MDHAR3;Os09g0567300;LOC_Os09g39380;OJ1155_H10.27 or MDAR4;MDHAR4;Os08g0557600;LOC_Os08g44340;OJ1150_A11.25 or MDAR5;MDHAR5;Os08g0151800;LOC_Os08g05570;OJ1349_D05.106;P0443G08.138
Subsystem: ascorbate recycling (cytosolic)

1. mnxr192366, EC 1.14.17.4
   L-dehydroascorbate + CO2 + hydrogen cyanide + ethene + 2 H2O <=> 1-aminocyclopropane-1-carboxylate + L-ascorbate + O2  (generic compartment 1)
   Genes: ACO1;Os09g0451400;LOC_Os09g27820;OJ1163_C07.24;P0488D02.1
Subsystem: ethylene biosynthesis I (plants)

1. mnxr192556, EC 2.6.1.1, 2.6.1.19, 2.6.1.42, 2.6.1.5, 2.6.1.57
   L-aspartate + 2-oxoglutarate <=> oxaloacetate + L-glutamate  (generic compartment 1)
   Genes: Os01g0760600;LOC_Os01g55540;P0460E08.21;P0512C01.10
Subsystem: Alanine and aspartate metabolism;Glycine, serine and threonine metabolism

1. mnxr195395, EC 6.4.1.4
   3-methyl-(2E)-butenoyl-CoA + ATP + hydrogencarbonate <=> 3-methyl-(2E)-glutaconyl-CoA + H(+) + ADP + phosphate  (generic compartment 1)
   Genes: MCCA;Os12g0605800;LOC_Os12g41250;OsJ_36794
Subsystem: Valine, leucine and isoleucine degradation

1. mnxr95945, EC 3.5.3.1, 3.5.3.7
   urea + L-ornithine <=> L-arginine + H2O  (generic compartment 1)
   Genes: ARG1;Os04g0106300;LOC_Os04g01590;OsJ_13517;OSJNBb0004G23.10;OSJNBb0085F13.5
Subsystem: Urea cycle/amino group metabolism

1. mnxr96123c1c2, EC 2.7.4.6
   ATP [generic compartment 1] + ADP [generic compartment 2] <=> ATP [generic compartment 2] + ADP [generic compartment 1]
   Genes: Os02g0718900;LOC_Os02g48720;OJ2056_H01.33
Subsystem: Transport, Endoplasmic Reticular

1. mnxr96687, EC 5.3.3.5
   5alpha-cholest-8-en-3beta-ol <=> 5alpha-cholest-7-en-3beta-ol  (generic compartment 1)
   Genes: Os01g0103600;LOC_Os01g01369;P0436E04.5;P0455C04.26
Subsystem: Cholesterol metabolism

1. mnxr96800, EC 3.5.1.53
   putrescine + CO2 + NH4(+) <=> N-carbamoylputrescine + 2 H(+) + H2O  (generic compartment 1)
   Genes: CPA;Os02g0533900;LOC_Os02g33080;B1136H02.7;P0605D08.40
Subsystem: Polyamine metabolism